One subsystem of Lactobacillus acidophilus CIRM-BIA 442 (Tjmoutinho/Lactobacillus), a genome-scale metabolic model of Lactobacillus acidophilus: 3 reactions and 1 gene.
The model file names no subsystems; reactions are grouped by the subsystem or pathway that their identifiers have in BiGG, VMH, KEGG or MetaCyc, so a group may be only a fragment of its pathway.

1. rxn07875, EC 1.2.1.-, 1.2.1.86
   H2O + NAD + Geranial <=> NADH + 2 H+ + Geranic acid  (cytosol)
   Genes: 1226677_._3_._peg_._841

2. rxn07876, EC 1.2.1.-
   H2O + NAD + (R)-(+)-Citronellal <=> NADH + 2 H+ + Citronellate  (cytosol)
   Genes: 1226677_._3_._peg_._841

3. rxn07885, EC 1.2.1.-
   H2O + NAD + (S)-(-)-Citronellal <=> NADH + 2 H+ + Citronellate  (cytosol)
   Genes: 1226677_._3_._peg_._841

Subsystem: Geraniol degradation